Amino sugar and nucleotide sugar metabolism in Lactobacillus delbrueckii subsp. bulgaricus PB2003/044-T3-4
Subsystem of 784613.4 (emmamglass/ProbioticsAndWomensHealth), a genome-scale metabolic model of Lactobacillus delbrueckii subsp. bulgaricus PB2003/044-T3-4. It holds 16 reactions and 17 genes.
The model file names no subsystems; reactions are grouped by the subsystem or pathway that their identifiers have in BiGG, VMH, KEGG or MetaCyc, so a group may be only a fragment of its pathway.
The model names genes by KEGG entries, such as rmg:Rhom172_1941. These are probably homologs, not this organism's own genes.

1. chitobiose N-acetylglucosaminohydrolase, EC 3.2.1.52
   Chitobiose + H2O <=> 2 N-Acetyl-beta-D-glucosamine  (cytosol)
   Genes: rmg:Rhom172_1941 or lde:LDBND_1552 or cprv:CYPRO_2013

2. Atp:N-Acetyl-D-Glucosamine 6-Phosphotransferase, EC 2.7.1.59
   ATP + N-Acetyl-beta-D-glucosamine <=> ADP + H+ + N-Acetyl-D-glucosamine 6-phosphate  (cytosol)
   Genes: cgo:Corgl_1762

3. N-Acetyl-D-glucosamine-6-phosphate amidohydrolase, EC 3.5.1.25
   N-Acetyl-D-glucosamine 6-phosphate + H2O <=> Acetate + D-Glucosamine phosphate  (cytosol)
   Genes: lde:LDBND_0177

4. Phosphoglucosamine Mutase, EC 5.4.2.10
   D-Glucosamine phosphate <=> D-Glucosamine1-phosphate  (cytosol)
   Genes: lbu:LBUL_0584

5. Glucosamine-1-Phosphate N-Acetyltransferase, EC 2.3.1.157
   Acetyl-CoA + D-Glucosamine1-phosphate => CoA + H+ + N-Acetyl-D-glucosamine1-phosphate  (cytosol)
   Genes: lde:LDBND_0296

6. Udp-N-Acetylglucosamine Diphosphorylase, EC 2.7.7.23
   N-Acetyl-D-glucosamine1-phosphate + UTP <=> PPi + UDP-N-acetylglucosamine  (cytosol)
   Genes: lde:LDBND_0296

7. UDP-N-acetyl-D-glucosamine 2-epimerase, EC 5.1.3.14
   UDP-N-acetylglucosamine <=> UDP-N-acetyl-D-mannosamine  (cytosol)
   Genes: lde:LDBND_0494

8. Phosphoenolpyruvate:Udp-N-Acetyl-D-Glucosamine 1-Carboxyvinyl-Transferase, EC 2.5.1.7
   UDP-N-acetylglucosamine + Phosphoenolpyruvate => UDP-N-acetylglucosamine enolpyruvate + Phosphate  (cytosol)
   Genes: lde:LDBND_0303

9. UDP-N-acetylmuramate:NADP+ oxidoreductase, EC 1.1.1.158, 1.3.1.98
   UDP-MurNAc + NADP <=> UDP-N-acetylglucosamine enolpyruvate + NADPH + H+  (cytosol)
   Genes: ldb:Ldb0646

10. UDP-N-acetylmuramate:NADP+ oxidoreductase, EC 1.1.1.158, 1.3.1.98
   UDP-MurNAc + NAD <=> NADH + H+ + UDP-N-acetylglucosamine enolpyruvate  (cytosol)
   Genes: ldb:Ldb0646

11. D-Glucosamine-6-Phosphate Aminohydrolase (Ketol Isomerizing), EC 3.5.99.6
   H2O + D-Glucosamine phosphate <=> NH3 + 6-O-phosphonato-beta-D-fructofuranose  (cytosol)
   Genes: ldb:Ldb2190

12. N-Acetyl-D-glucosamine 6-phosphate 2-epimerase, EC 5.1.3.9
   N-Acetyl-D-glucosamine 6-phosphate <=> N-Acetylmannosamine 6-phosphate  (cytosol)
   Genes: plp:Ple7327_1752

13. Udp-4-Deoxy-4-Formamido-L-Arabinose:Undecaprenyl-Phosphate 4-Deoxy-4-Formamido-L-Arabinosyltransferase, EC 2.4.2.-, 2.7.8.30
   UDP-L-Ara4FN + H+ + Undecaprenylphosphate <=> Undecaprenyl phosphate alpha-L-Ara4FN + UDP  (cytosol)
   Genes: mhg:MHY_03960

14. CDP-4-dehydro-3,6-dideoxy-D-glucose:NAD+ 3-oxydoreductase, EC 1.17.1.1
   CDP-4-dehydro-3,6-dideoxy-D-glucose + H2O + NAD <=> CDP-4-dehydro-6-deoxy-D-glucose + NADH + H+  (cytosol)
   Genes: dye:EO087_09530

15. CDP-4-dehydro-3,6-dideoxy-D-glucose:NADP+ 3-oxydoreductase, EC 1.17.1.1
   H2O + NADP + CDP-4-dehydro-3,6-dideoxy-D-glucose <=> NADPH + H+ + CDP-4-dehydro-6-deoxy-D-glucose  (cytosol)
   Genes: dye:EO087_09530

16. Protein-N(pai)-phosphohistidine:sugar N(pai)-phosphotransferase, EC 2.7.1.69
   N-Acetylmuramate + Protein N-pros-phosphohistidine <=> 2-acetamido-3-O-[(1R)-1-carboxylatoethyl]-2-deoxy-6-O-phosphonato-beta-D-glucopyranose + Protein histidine  (cytosol)
   Genes: ldb:Ldb2065 or ocn:CUC15_06435 or lde:LDBND_1701